Path2Models BMID000000140963: Cysteine and methionine metabolism
Organism: Phytoplasma australiense
1 reaction and 1 gene.
The model assigns no subsystems; reactions are grouped by the KEGG pathway of their KEGG reaction, so a group may be only a fragment of its pathway. Arrows are two-way because the pipeline did not curate directions.

1. S-Adenosyl-L-methionine:DNA (cytosine-5-)-methyltransferase (MNXR59724_i), EC 2.1.1.37
   H(+) + a DNA 5-methylcytosine + S-adenosyl-L-homocysteine ⇌ DNA-Cytosines + S-adenosyl-L-methionine  (intracellular)
   Genes: PAa_0004